Ubiquinone and other terpenoid-quinone biosynthesis in Streptococcus agalactiae GB00241
Subsystem of AGORA2 Streptococcus agalactiae GB00241, a genome-scale metabolic model of Streptococcus agalactiae GB00241, version 2.01. It holds 20 reactions and 2 genes.

reaction | equation | compartment | EC | gene rule | PMID
CHRPL: Chorismate pyruvate lyase | chorismate → 4-hydroxybenzoate + Pyruvate | cytosol | 4.1.3.40 | - | -
HBZOPT: Hydroxybenzoate octaprenyltransferase | 4-hydroxybenzoate + all-trans-Octaprenyl diphosphate → 3-Octaprenyl-4-hydroxybenzoate + Diphosphate | cytosol | 2.5.1.39 | - | -
OPHBDC: Octaprenyl-hydroxybenzoate decarboxylase | 3-Octaprenyl-4-hydroxybenzoate + proton → 2-Octaprenylphenol + Carbon dioxide | cytosol | 4.1.1.- | - | -
OPHHX3: 2-Octaprenylphenol hydroxylase (anaerobic) | 2-Octaprenylphenol + 2 ATP + 3 Water + Nicotinamide adenine dinucleotide → 2-Octaprenyl-6-hydroxyphenol + 2 ADP + 3 proton + Nicotinamide adenine dinucleotide - reduced + 2 hydrogenphosphate | cytosol | - | - | -
OHPHM: 2-octaprenyl-6-hydroxyphenol methylase | 2-Octaprenyl-6-hydroxyphenol + S-Adenosyl-L-methionine → 2-Octaprenyl-6-methoxyphenol + S-Adenosyl-L-homocysteine + proton | cytosol | 2.1.1.222, 2.1.1.64 | - | -
OMPHHX3: 2-octaprenyl-6-methoxyphenol hydroxylase (anaerobic) | 2-Octaprenyl-6-methoxyphenol + 2 ATP + 3 Water + Nicotinamide adenine dinucleotide → 2-Octaprenyl-6-methoxy-1,4-benzoquinol + 2 ADP + 3 proton + Nicotinamide adenine dinucleotide - reduced + 2 hydrogenphosphate | cytosol | 1.14.13.- | - | -
OMBZLM: 2-Octaprenyl-6-methoxy-benzoquinol methylase | 2-Octaprenyl-6-methoxy-1,4-benzoquinol + S-Adenosyl-L-methionine → 2-Octaprenyl-3-methyl-6-methoxy- 1,4-benzoquinol + S-Adenosyl-L-homocysteine + proton | cytosol | 2.1.1.201 | - | -
OMMBLHX3: 2-Octaprenyl-3-methyl-6-methoxy-1,4-benzoquinol hydroxylase (anaerobic) | 2-Octaprenyl-3-methyl-6-methoxy- 1,4-benzoquinol + 2 ATP + 3 Water + Nicotinamide adenine dinucleotide → 2-Octaprenyl-3-methyl-5-hydroxy-6-methoxy-1,4-benzoquinol + 2 ADP + 3 proton + Nicotinamide adenine dinucleotide - reduced + 2 hydrogenphosphate | cytosol | 1.14.13.- | - | -
DMQMT: 3-Dimethylubiquinonol 3-methyltransferase | 2-Octaprenyl-3-methyl-5-hydroxy-6-methoxy-1,4-benzoquinol + S-Adenosyl-L-methionine → S-Adenosyl-L-homocysteine + proton + Ubiquinol-8 | cytosol | 2.1.1.64 | - | -
AMMQT7rev: S-adenosylmethione:2-demthylmenaquinone methyltransferase (menaquinone 7), reversed | S-Adenosyl-L-homocysteine + proton + Menaquinone 7 → 2-Demethylmenaquinone 7 + S-Adenosyl-L-methionine | cytosol | 2.1.1.163 | - | -
DHNAOT7: 1,4-dihydroxy-2-naphthoate polyprenyltransferase | 2-Demethylmenaquinone 7 + Carbon dioxide + Nicotinamide adenine dinucleotide - reduced + Diphosphate → 1,4-Dihydroxy-2-naphthoate + all-trans-Heptaprenyl diphosphate + Nicotinamide adenine dinucleotide | cytosol | 2.5.1.74 | - | -
DHNAOPT: 1,4-dihydroxy-2-naphthoate octaprenyltransferase (EC 2.5.1.74) | 1,4-Dihydroxy-2-naphthoate + Phytyl diphosphate ⇌ Carbon dioxide + Demethylphylloquinone + proton + Diphosphate | cytosol | 2.5.1.74 | QOR44_RS08485 | -
DHNAOT: 1,4-dihydroxy-2-naphthoate octaprenyltransferase | 1,4-Dihydroxy-2-naphthoate + all-trans-Octaprenyl diphosphate → 2-Demethylmenaquinone 8 + Carbon dioxide + proton + Diphosphate | cytosol | - | 1154910.3.1368.peg | -
AMMQT8: S-adenosylmethione:2-demthylmenaquinone methyltransferase (menaquinone 8) | 2-Demethylmenaquinone 8 + S-Adenosyl-L-methionine → S-Adenosyl-L-homocysteine + proton + Menaquinone 8 | cytosol | - | - | -
DHNAOT4: 1,4-dihydroxy-2-naphthoate octaprenyltransferase | 1,4-Dihydroxy-2-naphthoate + proton + all-trans-Octaprenyl diphosphate → 2-Demethylmenaquinol 8 + Carbon dioxide + Diphosphate | cytosol | 2.5.1.74 | QOR44_RS08485 | -
2S6HCC: 2 succinyl 6 hydroxy 2 4 cyclohexadiene 1 carboxylate synthase | 2-Oxoglutarate + proton + Isochorismate ⇌ 2-Succinyl-6-hydroxy-2,4-cyclohexadiene-1-carboxylate + Carbon dioxide + Pyruvate | cytosol | 4.2.99.20, 2.2.1.9 | - | -
SUCBZS: O-succinylbenzoate-CoA synthase | 2-Succinyl-6-hydroxy-2,4-cyclohexadiene-1-carboxylate → Water + o-Succinylbenzoate | cytosol | 4.2.1.- | - | -
SUCBZL: o-succinylbenzoate-CoA ligase | ATP + Coenzyme A + o-Succinylbenzoate → AMP + Diphosphate + O-Succinylbenzoyl-CoA | cytosol | 6.2.1.26 | - | -
NPHS: naphthoate synthase | O-Succinylbenzoyl-CoA → Coenzyme A + 1,4-Dihydroxy-2-naphthoate | cytosol | 4.1.3.36 | - | -
ICHORS: isochorismate synthase | chorismate ⇌ Isochorismate | cytosol | 5.4.99.6 | - | -

Genes: QOR44_RS08485, 1154910.3.1368.peg